De Novo Triacylglycerol Biosynthesis TG(15:0/18:3(9Z,12Z,15Z)/22:0) (SMP0017462, PW018337)

Organism: Homo sapiens
Category: Metabolic

Summary
A triglyceride (TG, triacylglycerol, TAG, or triacylglyceride) is an ester derived from glycerol and three fatty acids. Triglycerides are the main constituents of body fat in humans and other animals, as well as vegetable fat. They are also present in the blood to enable the bidirectional transference of adipose fat and blood glucose from the liver, and are a major component of human skin oils. (Wikipedia) De novo biosynthesis of triglycerides is also known as the phosphatidic acid pathway, and it is mainly associated with the liver and adipose tissue. All membrane-localized enzymes are coloured dark green in the image. First, dihydroxyacetone phosphate (or glycerone phosphate) from glycolysis is used by the cytosolic enzyme glycerol-3-phosphate dehydrogenase [NAD(+)] to synthesize sn-glycerol 3-phosphate. Second, the mitochondrial outer membrane enzyme glycerol-3-phosphate acyltransferase esterifies an acyl-group to the sn-1 position of sn-glycerol 3-phosphate to form 1-acyl-sn-glycerol 3-phosphate (lysophosphatidic acid or LPA). The next three steps are localized to the endoplasmic reticulum membrane. The enzyme 1-acyl-sn-glycerol-3-phosphate acyltransferase converts LPA into phosphatidic acid (1,2-diacyl-sn-glycerol 3-phosphate) by esterifying an acyl-group to the sn-2 position of the glycerol backbone. Next, magnesium-dependent phosphatidate phosphatase catalyzes the conversion of phosphatidic acid into diacylglycerol. Last, the enzyme diacylglycerol O-acyltransferase synthesizes triacylglycerol from diacylglycerol and a fatty acyl-CoA.

Proteins
Glycerol-3-phosphate acyltransferase 1, mitochondrial (GPAM, Q9HCL2); Glycerol-3-phosphate dehydrogenase [NAD(+)], cytoplasmic (GPD1, P21695); 1-acyl-sn-glycerol-3-phosphate acyltransferase alpha (AGPAT1, Q99943); Diacylglycerol O-acyltransferase 1 (DGAT1, O75907); Phosphatidate phosphatase LPIN1 (LPIN1, Q14693)

Metabolites
Coenzyme A; DG(15:0/18:3(9Z,12Z,15Z)/0:0); Dihydroxyacetone phosphate; Docosanoyl-CoA; Glycerol 3-phosphate; Hydrogen Ion; LPA(15:0/0:0); NAD; NADH; PA(15:0/18:3(9Z,12Z,15Z)); Pentadecanoyl-CoA; Phosphate; TG(15:0/18:3(9Z,12Z,15Z)/22:0); Water; alpha-Linolenoyl-CoA

Steps
1. NADH + Dihydroxyacetone phosphate + Hydrogen Ion => NAD + Glycerol 3-phosphate; catalysed by Glycerol-3-phosphate dehydrogenase [NAD(+)], cytoplasmic (GPD1)
2. Pentadecanoyl-CoA + Glycerol 3-phosphate => Coenzyme A + LPA(15:0/0:0); catalysed by Glycerol-3-phosphate acyltransferase 1, mitochondrial (GPAM)
3. alpha-Linolenoyl-CoA + LPA(15:0/0:0) => Coenzyme A + PA(15:0/18:3(9Z,12Z,15Z)); catalysed by 1-acyl-sn-glycerol-3-phosphate acyltransferase alpha (AGPAT1)
4. Water + PA(15:0/18:3(9Z,12Z,15Z)) => DG(15:0/18:3(9Z,12Z,15Z)/0:0) + Phosphate; catalysed by Phosphatidate phosphatase LPIN1 (LPIN1)
5. Docosanoyl-CoA + DG(15:0/18:3(9Z,12Z,15Z)/0:0) => Coenzyme A + TG(15:0/18:3(9Z,12Z,15Z)/22:0); catalysed by Diacylglycerol O-acyltransferase 1 (DGAT1)

Linked pathways
Glycolysis via Dihydroxyacetone phosphate

References
PMID 18238778, PMID 21873652, PMID 16214399, PMID 8944226, PMID 24549054, PMID 7772607, PMID 14702039, PMID 17974005